One subsystem of AGORA2 Enterococcus faecalis E1, a genome-scale metabolic model of Enterococcus faecalis E1, version 2.01: 177 reactions and 195 genes (part 2 of 2).

- ATP [cytosol] + Glycylproline [extracellular space] + Water [cytosol] → ADP [cytosol] + Glycylproline [cytosol] + proton [cytosol] + hydrogenphosphate [cytosol]. Glycyl-L-proline transport via ABC system, encoded by (UO5_RS17905 or UO5_RS08400) or (UO5_RS08390 or UO5_RS17895) or (UO5_RS08395 or UO5_RS17910) or (UO5_RS08375 or UO5_RS04130 or UO5_RS17800 or UO5_RS15870 or UO5_RS09250 or UO5_RS06850 or UO5_RS12665 or UO5_RS05450 or UO5_RS06855 or UO5_RS17610 or UO5_RS11310 or UO5_RS17890 or UO5_RS07925). MetaNetX MNXR27780.
- ATP [cytosol] + Glycyl-L-tyrosine [extracellular space] + Water [cytosol] → ADP [cytosol] + Glycyl-L-tyrosine [cytosol] + proton [cytosol] + hydrogenphosphate [cytosol]. Glycyl-L-tyrosine transport via ABC system, encoded by (UO5_RS17905 or UO5_RS08400) or (UO5_RS08390 or UO5_RS17895) or (UO5_RS08395 or UO5_RS17910) or (UO5_RS05450 or UO5_RS06855 or UO5_RS12665 or UO5_RS15870 or UO5_RS09250 or UO5_RS06850 or UO5_RS07925 or UO5_RS17890 or UO5_RS11310 or UO5_RS17610 or UO5_RS04130 or UO5_RS08375 or UO5_RS17800). MetaNetX MNXR29611.
- Glycine [extracellular space] + proton [extracellular space] ⇌ Glycine [cytosol] + proton [cytosol]. Glycine Reversible Transport via Proton Symport, encoded by 1158673.3.1026_7.peg. MetaNetX MNXR100368.
- Guanine [extracellular space] + proton [extracellular space] → Guanine [cytosol] + proton [cytosol]. guanine transport in via proton symport, no gene assigned.
- Water [extracellular space] ⇌ Water [cytosol]. H2O Transport via Diffusion, no gene assigned. MetaNetX MNXR98641.
- ATP [cytosol] + Water [cytosol] + Protoheme [extracellular space] → ADP [cytosol] + proton [cytosol] + Protoheme [cytosol] + hydrogenphosphate [cytosol]. Heme transport via ABC system (EC 3.6.3.41), no gene assigned. MetaNetX MNXR76153.
- ATP [cytosol] + Water [cytosol] + Hg2+ [cytosol] → ADP [cytosol] + proton [cytosol] + Hg2+ [extracellular space] + hydrogenphosphate [cytosol]. Mercury (Hg+2) ABC transporter, encoded by UO5_RS15395 or UO5_RS05815 or UO5_RS11105 or UO5_RS07690 or UO5_RS08225. MetaNetX MNXR2956.
- proton [extracellular space] + L-histidine [extracellular space] ⇌ proton [cytosol] + L-histidine [cytosol]. L-histidine reversible transport via proton symport, no gene assigned. MetaNetX MNXR2972.
- 4-Amino-5-hydroxymethyl-2-methylpyrimidine [extracellular space] + ATP [cytosol] + Water [cytosol] → 4-Amino-5-hydroxymethyl-2-methylpyrimidine [cytosol] + ADP [cytosol] + proton [cytosol] + hydrogenphosphate [cytosol]. Hydroxymethylpyrimidine transport via ABC, encoded by 1158673.3.2332_26.peg.
- Hypoxanthine [extracellular space] ⇌ Hypoxanthine [cytosol]. Hypoxanthine Transport, encoded by UO5_RS09055 or UO5_RS16895. MetaNetX MNXR100749.
- proton [extracellular space] + L-isoleucine [extracellular space] ⇌ proton [cytosol] + L-isoleucine [cytosol]. L-isoleucine reversible transport via proton symport, encoded by UO5_RS04820. MetaNetX MNXR3095.
- L-isoleucine [extracellular space] + Sodium [extracellular space] → L-isoleucine [cytosol] + Sodium [cytosol]. Transport of L-Isoleucine  via Sodium Symport, encoded by 1158673.3.242_27.peg. MetaNetX MNXR100823.
- proton [extracellular space] + Lactulose [extracellular space] ⇌ proton [cytosol] + Lactulose [cytosol]. Lactulose transport via proton symport, no gene assigned.
- Lactose [extracellular space] + Phosphoenolpyruvate [cytosol] → Lactose 6-phosphate [cytosol] + Pyruvate [cytosol]. Lactose transport via PEP:Pyr PTS (EC 2.8.3.1), encoded by UO5_RS06495 or UO5_RS06490 or UO5_RS06495. MetaNetX MNXR3198.
- proton [extracellular space] + L-leucine [extracellular space] ⇌ proton [cytosol] + L-leucine [cytosol]. L-leucine reversible transport via proton symport, encoded by UO5_RS04820. MetaNetX MNXR3223.
- L-leucine [extracellular space] + Sodium [extracellular space] → L-leucine [cytosol] + Sodium [cytosol]. Transport of L-Leucine via Sodium Symport, encoded by 1158673.3.242_27.peg. MetaNetX MNXR101056.
- proton [extracellular space] + L-lysine [extracellular space] ⇌ proton [cytosol] + L-lysine [cytosol]. L-lysine reversible transport via proton symport, encoded by 1158673.3.245_25.peg or 1158673.3.246_27.peg. MetaNetX MNXR3355.
- proton [extracellular space] + L-lactate [extracellular space] ⇌ proton [cytosol] + L-lactate [cytosol]. L-Lactate Reversible Transport via Proton Symport, no gene assigned. MetaNetX MNXR101277.
- ATP [cytosol] + Water [cytosol] + Maltohexaose [extracellular space] → ADP [cytosol] + proton [cytosol] + Maltohexaose [cytosol] + hydrogenphosphate [cytosol]. maltohexaose transport via ABC system, encoded by UO5_RS10835 or UO5_RS10830 or UO5_RS10840. MetaNetX MNXR55687.
- ATP [cytosol] + Water [cytosol] + maltotriose [extracellular space] → ADP [cytosol] + proton [cytosol] + maltotriose [cytosol] + hydrogenphosphate [cytosol]. Maltotriose transport via ABC system (EC 3.6.3), encoded by UO5_RS10840 and unknown gene and UO5_RS10830 and UO5_RS10835. MetaNetX MNXR55689.
- ATP [cytosol] + Water [cytosol] + Maltose [extracellular space] → ADP [cytosol] + proton [cytosol] + Maltose [cytosol] + hydrogenphosphate [cytosol]. maltose transport via ABC system (EC 3.6.3.19), encoded by (UO5_RS14195 and UO5_RS14190 and UO5_RS14200) or UO5_RS08530 or (UO5_RS10835 and UO5_RS10830 and UO5_RS10840). MetaNetX MNXR3403.
- Maltose [extracellular space] + Phosphoenolpyruvate [cytosol] → Maltose 6-phosphate [cytosol] + Pyruvate [cytosol]. maltose transport via PEP:Pyr PTS, encoded by (UO5_RS03975 or UO5_RS08625) and unknown gene and UO5_RS07465 and (UO5_RS03975 or UO5_RS08625). MetaNetX MNXR3404.
- proton [extracellular space] + L-malate [extracellular space] ⇌ proton [cytosol] + L-malate [cytosol]. L-malate reversible transport via proton symport, no gene assigned. MetaNetX MNXR3409.
- ATP [cytosol] + Water [cytosol] + D-Mannose [extracellular space] → ADP [cytosol] + proton [cytosol] + D-Mannose [cytosol] + hydrogenphosphate [cytosol]. mannose transport via ABC transporter, no gene assigned.
- D-Mannose [extracellular space] + Phosphoenolpyruvate [cytosol] → D-Mannose 6-phosphate [cytosol] + Pyruvate [cytosol]. D-mannose transport via PEP:Pyr PTS, encoded by (UO5_RS18405 or UO5_RS17555 or UO5_RS03945 or UO5_RS13185) or ((UO5_RS17560 or UO5_RS18400 or UO5_RS13190 or UO5_RS03940) and (UO5_RS03935 or UO5_RS13195 or UO5_RS19160 or UO5_RS06305 or UO5_RS03930 or UO5_RS17565) and UO5_RS07465 and unknown gene and (UO5_RS17575 or UO5_RS03935 or UO5_RS13200)). MetaNetX MNXR3429.
- ATP [cytosol] + Water [cytosol] + L-methionyl-L-alanine [extracellular space] → ADP [cytosol] + proton [cytosol] + L-methionyl-L-alanine [cytosol] + hydrogenphosphate [cytosol]. L-methionyl-L-alanine transport via ABC system, encoded by (UO5_RS17905 or UO5_RS08400) or (UO5_RS17895 or UO5_RS08390) or (UO5_RS17910 or UO5_RS08395) or (UO5_RS17800 or UO5_RS08375 or UO5_RS04130 or UO5_RS11310 or UO5_RS17890 or UO5_RS07925 or UO5_RS17610 or UO5_RS12665 or UO5_RS05450 or UO5_RS06855 or UO5_RS09250 or UO5_RS15870 or UO5_RS06850). MetaNetX MNXR79907.
- ATP [cytosol] + Water [cytosol] + D-Methionine [extracellular space] → ADP [cytosol] + proton [cytosol] + D-Methionine [cytosol] + hydrogenphosphate [cytosol]. D-methionine transport via ABC system, encoded by (UO5_RS13800 or UO5_RS14965 or UO5_RS18330) and (UO5_RS14970 or UO5_RS13805) and unknown gene. MetaNetX MNXR3489.
- ATP [cytosol] + Water [cytosol] + L-Methionine Sulfoxide [extracellular space] → ADP [cytosol] + proton [cytosol] + L-Methionine Sulfoxide [cytosol] + hydrogenphosphate [cytosol]. L-methionine S-oxide transport via ABC system, encoded by unknown gene and (UO5_RS13800 or UO5_RS14965 or UO5_RS18330) and (UO5_RS13805 or UO5_RS14970). MetaNetX MNXR3496.
- ATP [cytosol] + Water [cytosol] + L-methionine-R-sulfoxide [extracellular space] → ADP [cytosol] + proton [cytosol] + L-methionine-R-sulfoxide [cytosol] + hydrogenphosphate [cytosol]. L-methionine R-oxide transport via ABC system, encoded by (UO5_RS14970 or UO5_RS13805) and (UO5_RS14965 or UO5_RS18330 or UO5_RS13800) and unknown gene. MetaNetX MNXR27805.
- ATP [cytosol] + Water [cytosol] + L-methionine [extracellular space] → ADP [cytosol] + proton [cytosol] + L-methionine [cytosol] + hydrogenphosphate [cytosol]. L-methionine transport via ABC system, encoded by 1158673.3.1023_23.peg or 1158673.3.1878_25.peg or 1158673.3.1879_24.peg or 1158673.3.1880_23.peg or 1158673.3.1887_28.peg or 1158673.3.1888_27.peg or 1158673.3.1889_26.peg or 1158673.3.2110_25.peg or 1158673.3.2776_25.peg or 1158673.3.2778_23.peg. MetaNetX MNXR3503.
- Menaquinone 8 [cytosol] ⇌ Menaquinone 8 [extracellular space]. Menaquinone Secretion/ Uptake (Menaquinone 8), no gene assigned.
- D-Mannitol [extracellular space] + Phosphoenolpyruvate [cytosol] → D-Mannitol 1-phosphate [cytosol] + Pyruvate [cytosol]. mannitol transport via PEP:Pyr PTS, encoded by unknown gene and (UO5_RS06065 or UO5_RS06085) and (UO5_RS06085 or UO5_RS06065) and (UO5_RS06090 or UO5_RS06075) and UO5_RS07465. MetaNetX MNXR38088.
- ATP [cytosol] + Water [cytosol] + Mn2+ [extracellular space] → ADP [cytosol] + proton [cytosol] + Mn2+ [cytosol] + hydrogenphosphate [cytosol]. manganese transport via ABC system (EC 3.6.3.35), encoded by (UO5_RS06875 or UO5_RS13780) and (UO5_RS06870 or UO5_RS05300 or UO5_RS13775) and (UO5_RS06865 or UO5_RS13770) and unknown gene. MetaNetX MNXR19986.
- proton [extracellular space] + Mn2+ [extracellular space] → proton [cytosol] + Mn2+ [cytosol]. manganese transport in via proton symport, encoded by UO5_RS09235 or UO5_RS12965. MetaNetX MNXR69476.
- Menaquinone 7 [cytosol] → Menaquinone 7 [extracellular space]. Menaquinone 7 secretion, no gene assigned.
- 5-Methyltetrahydrofolate [cytosol] → 5-Methyltetrahydrofolate [extracellular space]. Transport of Thf, Extracellular, no gene assigned.
- ATP [cytosol] + Water [cytosol] + Nicotinate [extracellular space] → ADP [cytosol] + proton [cytosol] + Nicotinate [cytosol] + hydrogenphosphate [cytosol]. Nicotinic acid transport in via ABC transporter, encoded by 1158673.3.857.peg.
- proton [extracellular space] + Sodium [cytosol] ⇌ proton [cytosol] + Sodium [extracellular space]. Sodium Proton Antiporter (H:Na Is 1:1), encoded by (UO5_RS11625 or UO5_RS05805) or ((UO5_RS05805 or UO5_RS11625) and unknown gene). MetaNetX MNXR101803.
- Ammonium [extracellular space] ⇌ Ammonium [cytosol]. Transport of Ammonium ion (EC 3.2.1.18), no gene assigned. MetaNetX MNXR82602.
- NMN [extracellular space] → NMN [cytosol]. NMN permease, encoded by 1158673.3.668_8.peg. MetaNetX MNXR3830.
- O2 [extracellular space] → O2 [cytosol]. O2 transport in via diffusion, no gene assigned.
- ATP [cytosol] + Water [cytosol] + Lead [cytosol] → ADP [cytosol] + proton [cytosol] + Lead [extracellular space] + hydrogenphosphate [cytosol]. Lead (Pb+2) ABC transporter, encoded by UO5_RS11105 or UO5_RS05815 or UO5_RS08225 or UO5_RS07690 or UO5_RS15395. MetaNetX MNXR94339.
- ATP [cytosol] + Water [cytosol] + hydrogenphosphate [extracellular space] → ADP [cytosol] + proton [cytosol] + 2 hydrogenphosphate [cytosol]. phosphate transport via ABC system (EC 3.6.3.27), encoded by (UO5_RS12240 or UO5_RS12515) and UO5_RS12510 and UO5_RS12505 and (UO5_RS12495 or UO5_RS12500). MetaNetX MNXR4293.
- proton [extracellular space] + hydrogenphosphate [extracellular space] ⇌ proton [cytosol] + hydrogenphosphate [cytosol]. Transport of Orthophosphate (EC 3.2.1.18), encoded by UO5_RS14755. MetaNetX MNXR4295.
- ATP [cytosol] + Water [cytosol] + (R)-Pantothenate [extracellular space] → ADP [cytosol] + proton [cytosol] + hydrogenphosphate [cytosol] + (R)-Pantothenate [cytosol]. Pantothenate transport via ECF transporter, no gene assigned.
- proton [cytosol] + Diphosphate [cytosol] → proton [extracellular space] + Diphosphate [extracellular space]. Diphosphate export via proton symport, encoded by UO5_RS14755. MetaNetX MNXR29077.
- ATP [cytosol] + Water [cytosol] + L-proline [extracellular space] → ADP [cytosol] + proton [cytosol] + hydrogenphosphate [cytosol] + L-proline [cytosol]. L-proline transport via ABC system, encoded by UO5_RS07285 or UO5_RS07290. MetaNetX MNXR4453.
- ATP [cytosol] + Water [cytosol] + Putrescine [extracellular space] → ADP [cytosol] + proton [cytosol] + hydrogenphosphate [cytosol] + Putrescine [cytosol]. Putrescine-ABC transport (EC 3.6.3.31), encoded by (UO5_RS15515 or UO5_RS10130) and unknown gene and (UO5_RS15510 or UO5_RS10135) and (UO5_RS10145 or UO5_RS15505) and (UO5_RS10140 or UO5_RS15520) and unknown genes. MetaNetX MNXR29076.
- ATP [cytosol] + Water [cytosol] + Pyridoxamine [extracellular space] → ADP [cytosol] + proton [cytosol] + hydrogenphosphate [cytosol] + Pyridoxamine [cytosol]. Pyridoxamine transport via ECF transporter, no gene assigned.
- ATP [cytosol] + Water [cytosol] + Pyridoxine [extracellular space] → ADP [cytosol] + proton [cytosol] + hydrogenphosphate [cytosol] + Pyridoxine [cytosol]. Pyridoxine transport via ECF transporter, no gene assigned.
- ATP [cytosol] + Water [cytosol] + Pyridoxal [extracellular space] → ADP [cytosol] + proton [cytosol] + hydrogenphosphate [cytosol] + Pyridoxal [cytosol]. Pyridoxal transport via ECF transporter, no gene assigned.
- ATP [cytosol] + Water [cytosol] + Ubiquinone-8 [extracellular space] → ADP [cytosol] + proton [cytosol] + hydrogenphosphate [cytosol] + Ubiquinone-8 [cytosol]. Ubiquinone-8 uptake via ABC transporter, no gene assigned.
- R406 [cytosol] → R406 [extracellular space]. beta-glucuronidase reaction product export R406, no gene assigned.
- proton [extracellular space] + R788 (Fostamatinib) [extracellular space] → proton [cytosol] + R788 (Fostamatinib) [cytosol]. R788 (Fostamatinib) transport in via proton symport, no gene assigned.
- proton [extracellular space] + Riboflavin [extracellular space] → proton [cytosol] + Riboflavin [cytosol]. riboflavin transport in via proton symport, encoded by UO5_RS11465.
- Riboflavin [extracellular space] ⇌ Riboflavin [cytosol]. Postulated Transport Reaction, encoded by 1158673.3.1324.peg. MetaNetX MNXR104033.
- ATP [cytosol] + Water [cytosol] + Riboflavin [extracellular space] → ADP [cytosol] + proton [cytosol] + hydrogenphosphate [cytosol] + Riboflavin [cytosol]. Riboflavin Transport (ATP Dependent), encoded by 1158673.3.1425.peg. MetaNetX MNXR104031.
- Phosphoenolpyruvate [cytosol] + Salicin [extracellular space] → Pyruvate [cytosol] + Salicin 6-phosphate [cytosol]. salicin transport via PEP:Pyr PTS, encoded by UO5_RS07465 and (UO5_RS11780 or UO5_RS15275 or UO5_RS05685) and (UO5_RS11780 or UO5_RS05685 or UO5_RS15275) and (UO5_RS11780 or UO5_RS05685 or UO5_RS15275) and unknown gene. MetaNetX MNXR55898.
- Phosphoenolpyruvate [cytosol] + D-glucitol [extracellular space] → Pyruvate [cytosol] + D-Sorbitol 6-phosphate [cytosol]. D sorbitol transport via PEPPyr PTS, encoded by UO5_RS03715 and UO5_RS03710 and UO5_RS07465 and UO5_RS03705 and unknown gene. MetaNetX MNXR4785.
- proton [extracellular space] + L-serine [extracellular space] ⇌ proton [cytosol] + L-serine [cytosol]. L-serine reversible transport via proton symport, no gene assigned. MetaNetX MNXR104352.
- proton [extracellular space] + sulfate [extracellular space] ⇌ proton [cytosol] + sulfate [cytosol]. sulfate transport in via proton symport, encoded by UO5_RS17125 or UO5_RS08445. MetaNetX MNXR4870.
- ATP [cytosol] + Water [cytosol] + Spermidine [extracellular space] → ADP [cytosol] + proton [cytosol] + hydrogenphosphate [cytosol] + Spermidine [cytosol]. spermidine transport via ABC system (EC 3.6.3.31), encoded by (UO5_RS15510 or UO5_RS10135) and unknown gene and (UO5_RS15505 or UO5_RS10145) and (UO5_RS10130 or UO5_RS15515) and unknown genes and (UO5_RS10140 or UO5_RS15520). MetaNetX MNXR29075.
- proton [extracellular space] + Succinate [extracellular space] ⇌ proton [cytosol] + Succinate [cytosol]. succinate transport via proton symport, no gene assigned. MetaNetX MNXR4949.
- Phosphoenolpyruvate [cytosol] + Sucrose [extracellular space] → Pyruvate [cytosol] + Sucrose 6-phosphate [cytosol]. sucrose transport via PEP:Pyr PTS (EC 2.7.1.69), encoded by unknown gene and (UO5_RS14720 or UO5_RS06715 or UO5_RS11750) and UO5_RS07465 and (UO5_RS06715 or UO5_RS14720 or UO5_RS11750). MetaNetX MNXR4963.
- 5,6,7,8-Tetrahydrofolate [cytosol] → 5,6,7,8-Tetrahydrofolate [extracellular space]. Tetrahydrofolate secretion, no gene assigned.
- ATP [cytosol] + Water [cytosol] + Thiamin [extracellular space] → ADP [cytosol] + proton [cytosol] + hydrogenphosphate [cytosol] + Thiamin [cytosol]. thiamine transport via ABC system, encoded by 1158673.3.2641.peg. MetaNetX MNXR5051.
- proton [cytosol] + Thiamin [extracellular space] ⇌ proton [extracellular space] + Thiamin [cytosol]. Thiamine Transport in via Proton Antiport, encoded by UO5_RS18635. MetaNetX MNXR104829.
- proton [extracellular space] + L-threonine [extracellular space] ⇌ proton [cytosol] + L-threonine [cytosol]. L-threonine reversible transport via proton symport, no gene assigned. MetaNetX MNXR5067.
- proton [extracellular space] + Trimethylamine N-oxide [extracellular space] ⇌ proton [cytosol] + Trimethylamine N-oxide [cytosol]. Trimethylamine N-oxide transport via proton symport, reversible, no gene assigned.
- proton [extracellular space] + trimethylamine [extracellular space] ⇌ proton [cytosol] + trimethylamine [cytosol]. Trimethylamine transport via proton symport, reversible, no gene assigned.
- Phosphoenolpyruvate [cytosol] + Trehalose [extracellular space] → Pyruvate [cytosol] + alpha,alpha-Trehalose 6-phosphate [cytosol]. trehalose transport via PEP:Pyr PTS (EC 2.7.1.69), encoded by UO5_RS14150 and unknown gene and UO5_RS07465 and UO5_RS14150. MetaNetX MNXR5126.
- proton [extracellular space] + L-tryptophan [extracellular space] ⇌ proton [cytosol] + L-tryptophan [cytosol]. L-tryptophan reversible transport via proton symport, no gene assigned. MetaNetX MNXR5145.
- proton [extracellular space] + Tyramine [extracellular space] ⇌ proton [cytosol] + Tyramine [cytosol]. Tyramine transport in via proton symport reversible, no gene assigned.
- proton [extracellular space] + L-tyrosine [extracellular space] ⇌ proton [cytosol] + L-tyrosine [cytosol]. L-tyrosine reversible transport via proton symport, encoded by 1158673.3.563.peg. MetaNetX MNXR5180.
- proton [extracellular space] + uracil [extracellular space] → proton [cytosol] + uracil [cytosol]. uracil transport in via proton symport, encoded by UO5_RS18635 or UO5_RS12315.
- proton [extracellular space] + L-valine [extracellular space] ⇌ proton [cytosol] + L-valine [cytosol]. L-valine reversible transport via proton symport, encoded by UO5_RS04820. MetaNetX MNXR5323.
- Sodium [extracellular space] + L-valine [extracellular space] → Sodium [cytosol] + L-valine [cytosol]. L-Valine Transport in via Sodium Symport, encoded by 1158673.3.242_27.peg. MetaNetX MNXR105189.
- proton [extracellular space] + Xanthine [extracellular space] → proton [cytosol] + Xanthine [cytosol]. xanthine transport in via proton symport, encoded by 1158673.3.1993.peg.
- ATP [cytosol] + Water [cytosol] + Zinc [extracellular space] → ADP [cytosol] + proton [cytosol] + hydrogenphosphate [cytosol] + Zinc [cytosol]. zinc transport via ABC system (EC 3.6.3.5), encoded by UO5_RS04100 and UO5_RS04110 and (UO5_RS04105 or UO5_RS07805). MetaNetX MNXR5385.
- L-glutamate [extracellular space] + Sodium [extracellular space] → L-glutamate [cytosol] + Sodium [cytosol]. Major Facilitator (Mfs) Tcdb:2.A.18.6.3, encoded by UO5_RS05975.
- Chloride [extracellular space] ⇌ Chloride [cytosol]. Major Facilitator(MFS) TCDB:2.A.1.14.6, no gene assigned. MetaNetX MNXR1218.
- 7-Aminoclonazepam [extracellular space] ⇌ 7-Aminoclonazepam [cytosol]. 7-Aminoclonazepam transport, reversible, hypothetical reaction, no gene assigned.
- 7-Amino Nitrozepam [extracellular space] ⇌ 7-Amino Nitrozepam [cytosol]. 7-Amino Nitrozepam transport, reversible, hypothetical reaction, no gene assigned.
- Chloramphenicol [extracellular space] ⇌ Chloramphenicol [cytosol]. Chloramphenicol transport, reversible, hypothetical reaction, no gene assigned.
- Clonazepam [extracellular space] ⇌ Clonazepam [cytosol]. Clonazepam transport, reversible, hypothetical reaction, no gene assigned.
- Nitrosochloramphenicol [extracellular space] ⇌ Nitrosochloramphenicol [cytosol]. Nitrosochloramphenicol transport, reversible, hypothetical reaction, no gene assigned.
- Nitrazepam, Benzalin, Neozepam [extracellular space] ⇌ Nitrazepam, Benzalin, Neozepam [cytosol]. Nitrazepam transport, reversible, hypothetical reaction, no gene assigned.
- ATP [cytosol] + Cu2+ [extracellular space] + Water [cytosol] → ADP [cytosol] + Cu2+ [cytosol] + proton [cytosol] + hydrogenphosphate [cytosol]. Copper transport via ABC system (EC 3.6.3.4), encoded by UO5_RS05815 or UO5_RS11105 or UO5_RS08225 or UO5_RS07690 or UO5_RS15395. MetaNetX MNXR19990.
- ATP [cytosol] + Cu2+ [cytosol] + Water [cytosol] → ADP [cytosol] + Cu2+ [extracellular space] + proton [cytosol] + hydrogenphosphate [cytosol]. Copper export via ATPase (EC 3.6.3, 3.6.3.4), encoded by UO5_RS08225 or UO5_RS07690 or UO5_RS05815 or UO5_RS11105 or UO5_RS15395. MetaNetX MNXR19990.
- potassium [extracellular space] ⇌ potassium [cytosol]. potassium transport via uniport reversible (facilitated diffusion), no gene assigned. MetaNetX MNXR3189.
- proton [extracellular space] + potassium [cytosol] → proton [cytosol] + potassium [extracellular space]. potassium proton antiporter irreversible, encoded by UO5_RS05800 or UO5_RS16500.
- potassium [cytosol] + Ammonium [extracellular space] → potassium [extracellular space] + Ammonium [cytosol]. ammonium transport out via K+ antiport, encoded by UO5_RS06705. MetaNetX MNXR83450.
- ATP [cytosol] + Water [cytosol] + magnesium [extracellular space] → ADP [cytosol] + proton [cytosol] + magnesium [cytosol] + hydrogenphosphate [cytosol]. magnesium transport via ABC system (EC 3.6.3.2), no gene assigned. MetaNetX MNXR3513.
- magnesium [cytosol] ⇌ magnesium [extracellular space]. magnesium transport in/out via permease (no H+), encoded by UO5_RS08785. MetaNetX MNXR3516.
- ATP [cytosol] + Water [cytosol] + D-ribose [cytosol] → ADP [cytosol] + proton [cytosol] + hydrogenphosphate [cytosol] + D-ribose [extracellular space]. D-ribose transport out via ABC system, encoded by UO5_RS16920 and unknown genes. MetaNetX MNXR69860.
- ATP [cytosol] + Water [cytosol] + D-ribose [extracellular space] → ADP [cytosol] + proton [cytosol] + hydrogenphosphate [cytosol] + D-ribose [cytosol]. D-ribose transport via ABC system (EC 3.6.3.17), encoded by unknown genes and UO5_RS16920) or UO5_RS16915. MetaNetX MNXR69860.

Subsystem: Transport, extracellular